One subsystem of Gut microbiome atlas model msp_0046, a genome-scale metabolic model of Bacteroides uniformis (metagenomic species pangenome msp_0046): 25 reactions.
The model file names no subsystems; reactions are grouped by the subsystem or pathway that their identifiers have in BiGG, VMH, KEGG or MetaCyc, so a group may be only a fragment of its pathway.

reaction | equation | compartment | EC | gene rule | PMID
UDPglucose 4-epimerase | UDP-glucose ⇌ UDP-galactose | cytosol | 5.1.3.2 | - | -
UDP-D-galactopyranose furanomutase | UDP-galactose ⇌ UDP-D-galacto-1,4-furanose | cytosol | 5.4.99.9 | - | -
UDPglucose:alpha-D-galactose-1-phosphate uridylyltransferase | UDP-glucose + D-Galactose 1-phosphate ⇌ UDP-galactose + Glucose-1-phosphate | cytosol | 2.7.7.12 | - | -
Galactosylglycerol galactohydrolase | H2O + Galactosylglycerol → Glycerol + Galactose | cytosol | 3.2.1.22 | - | -
ATP:D-galactose 1-phosphotransferase | ATP + Galactose → ADP + D-Galactose 1-phosphate | cytosol | 2.7.1.6 | - | -
D-Galactose:oxygen 6-oxidoreductase | H2O + O2 + Galactose → H2O2 + H+ + D-Galactonate | cytosol | 1.1.3.9 | - | -
D-Galactonate hydro-lyase | D-Galactonate → H2O + 2-Dehydro-3-deoxy-D-galactonate | cytosol | 4.2.1.6 | - | -
1-alpha-D-Galactosyl-myo-inositol galactohydrolase | H2O + Galactinol → Galactose + L-Inositol | cytosol | 3.2.1.22 | - | -
Epimelibiose galactohydrolase | H2O + Epimelibiose → Galactose + D-Mannose | cytosol | 3.2.1.22 | - | -
Melibiitol galactohydrolase | H2O + Melibiitol → Galactose + Sorbitol | cytosol | 3.2.1.22 | - | -
D-Galactose 6-phosphate ketol-isomerase | 6-Phospho-D-galactose ⇌ D-Tagatose 6-phosphate | cytosol | 5.3.1.26 | - | -
ATP:D-tagatose-6-phosphate 1-phosphotransferase | ATP + D-Tagatose 6-phosphate → ADP + D-Tagatose 1,6-biphosphate | cytosol | 2.7.1.11, 2.7.1.144, 2.7.1.145, 2.7.1.56 | - | -
ITP:D-Tagatose 6-phosphate 1-phosphotransferase | ITP + D-Tagatose 6-phosphate ⇌ IDP + D-Tagatose 1,6-biphosphate | cytosol | 2.7.1.11 | - | -
CTP:D-Tagatose 6-phosphate 1-phosphotransferase | CTP + D-Tagatose 6-phosphate → CDP + D-Tagatose 1,6-biphosphate | cytosol | 2.7.1.11 | - | -
UTP:D-Tagatose 6-phosphate 1-phosphotransferase | UTP + D-Tagatose 6-phosphate → UDP + D-Tagatose 1,6-biphosphate | cytosol | 2.7.1.11 | - | -
a-galactosidase (stachyose) | H2O + Stachyose → Galactose + Melitose | cytosol | 3.2.1.22 | - | -
Raffinose galactohydrolase | H2O + Melitose → Sucrose + Galactose | cytosol | 3.2.1.22 | - | -
alpha-D-Glucoside glucohydrolase | H2O + Sucrose → D-Glucose + D-Fructose | cytosol | 3.2.1.20, 3.2.1.26, 3.2.1.48 | - | -
Raffinose fructohydrolase | H2O + Melitose → D-Fructose + Melibiose | cytosol | 3.2.1.26 | - | -
alpha-D-Glucoside glucohydrolase | H2O + Melibiose → D-Glucose + Galactose | cytosol | 3.2.1.20, 3.2.1.22 | - | -
Stachyose fructohydrolase | H2O + Stachyose → D-Fructose + Manninotriose | cytosol | 3.2.1.26 | - | -
rxn03838 | H2O + Manninotriose → Galactose + Melibiose | cytosol | 3.2.1.22 | - | -
Protein-N(pai)-phosphohistidine:sugar N(pai)-phosphotransferase | H+ + Dulcose + Protein N-pros-phosphohistidine → Galactitol 1-phosphate + Protein histidine | cytosol | 2.7.1.69 | - | -
Protein-N(pai)-phosphohistidine:N-Acetyl-D-galactosamine | H+ + N-Acetyl-D-chondrosamine + Protein N-pros-phosphohistidine → N-Acetyl-D-galactosamine 6-phosphate + Protein histidine | cytosol | 2.7.1.69 | - | -
Protein-N(pai)-phosphohistidine:D-Galactosamine | H+ + D-Chondrosamine + Protein N-pros-phosphohistidine → D-Galactosamine 6-phosphate + Protein histidine | cytosol | 2.7.1.69 | - | -

Subsystem: Galactose metabolism